Naphthalene degradation in Lactobacillus crispatus 2029
Subsystem of Lactobacillus crispatus 2029 (Tjmoutinho/Lactobacillus), a genome-scale metabolic model of Lactobacillus crispatus 2029. It holds 7 reactions and 4 genes.
The model file names no subsystems; reactions are grouped by the subsystem or pathway that their identifiers have in BiGG, VMH, KEGG or MetaCyc, so a group may be only a fragment of its pathway.

1. rxn04723, EC 1.2.1.-
   H2O + NAD + 3-Methylsalicylaldehyde <-> NADH + 2 H+ + 3-Methylsalicylate  (cytosol)
   Genes: 1381118_._3_._peg_._1708

2. (2-naphthyl)methanol:NAD+ oxidoreductase, EC 1.1.1.1
   NAD + (2-Naphthyl)methanol <-> NADH + H+ + 2-Naphthaldehyde  (cytosol)
   Genes: 1381118_._3_._peg_._1363 or 1381118_._3_._peg_._1364 or 1381118_._3_._peg_._147

3. rxn04737, EC 1.2.1.-
   H2O + NAD + 2-Naphthaldehyde <-> NADH + 2 H+ + 2-Naphthoic acid  (cytosol)
   Genes: 1381118_._3_._peg_._1708

4. salicylaldehyde:NAD+ oxidoreductase, EC 1.2.1.-, 1.2.1.65
   H2O + NAD + Salicylaldehyde <-> NADH + 2 H+ + SALC  (cytosol)
   Genes: 1381118_._3_._peg_._1708

5. 1-hydroxymethylnaphthalene:NAD+ oxidoreductase, EC 1.1.1.1
   NAD + 1-Naphthalenemethanol <-> NADH + H+ + 1-Naphthaldehyde  (cytosol)
   Genes: 1381118_._3_._peg_._1363 or 1381118_._3_._peg_._1364 or 1381118_._3_._peg_._147

6. rxn04727, EC 1.2.1.-
   H2O + NAD + 1-Naphthaldehyde <-> NADH + 2 H+ + 1-Naphthoic acid  (cytosol)
   Genes: 1381118_._3_._peg_._1708

7. rxn04744, EC 1.2.1.-
   H2O + NAD + 4-Hydroxymethylsalicylaldehyde <-> NADH + 2 H+ + 4-Hydroxymethylsalicylate  (cytosol)
   Genes: 1381118_._3_._peg_._1708

Genes: 1381118_._3_._peg_._1708, 1381118_._3_._peg_._1363, 1381118_._3_._peg_._1364, 1381118_._3_._peg_._147